A KEGG organism pathway
Organism: Streptococcus pyogenes MGAS6180 (serotype M28) (Prokaryotes > Bacteria > Bacilli > Streptococcus)
Projected from a reference pathway through KEGG orthologs, so not all of it need apply to this organism.

[Genes]
* M28_SpyR0001: 16S ribosomal RNA [K01977]
* M28_SpyR0004: 16S ribosomal RNA [K01977]
* M28_SpyR0007: 16S ribosomal RNA [K01977]
* M28_SpyR0010: 16S ribosomal RNA [K01977]
* M28_SpyR0015: 16S ribosomal RNA [K01977]
* M28_SpyR0018: 16S ribosomal RNA [K01977]
* M28_SpyR0002: 23S ribosomal RNA [K01980]
* M28_SpyR0005: 23S ribosomal RNA [K01980]
* M28_SpyR0008: 23S ribosomal RNA [K01980]
* M28_SpyR0011: 23S ribosomal RNA [K01980]
* M28_SpyR0014: 23S ribosomal RNA [K01980]
* M28_SpyR0017: 23S ribosomal RNA [K01980]
* M28_SpyR0003: 5S ribosomal RNA [K01985]
* M28_SpyR0006: 5S ribosomal RNA [K01985]
* M28_SpyR0009: 5S ribosomal RNA [K01985]
* M28_SpyR0012: 5S ribosomal RNA [K01985]
* M28_SpyR0013: 5S ribosomal RNA [K01985]
* M28_SpyR0016: 5S ribosomal RNA [K01985]
* M28_Spy0695: SSU ribosomal protein S1P [K02945]
* rpsB (M28_Spy1764): SSU ribosomal protein S2P [K02967]
* rpsC (M28_Spy0049): SSU ribosomal protein S3P [K02982]
* rpsD (M28_Spy1865): SSU ribosomal protein S4P [K02986]
* rpsE (M28_Spy0060): SSU ribosomal protein S5P [K02988]
* rpsF (M28_Spy1542): SSU ribosomal protein S6P [K02990]
* rpsG (M28_Spy0225): SSU ribosomal protein S7P [K02992]
* rpsH (M28_Spy0057): SSU ribosomal protein S8P [K02994]
* rpsI (M28_Spy1634): SSU ribosomal protein S9P [K02996]
* rpsJ (M28_Spy0042): SSU ribosomal protein S10P [K02946]
* rpsK (M28_Spy0068): SSU ribosomal protein S11P [K02948]
* rpsL (M28_Spy0224): SSU ribosomal protein S12P [K02950]
* rpsM (M28_Spy0067): SSU ribosomal protein S13P [K02952]
* rpsN (M28_Spy0056): SSU ribosomal protein S14P [K02954]
* rpsN2 (M28_Spy1582): SSU ribosomal protein S14P [K02954]
* M28_Spy1654: SSU ribosomal protein S15P [K02956]
* rpsP (M28_Spy0629): SSU ribosomal protein S16P [K02959]
* rpsQ (M28_Spy0052): SSU ribosomal protein S17P [K02961]
* rpsR (M28_Spy1540): SSU ribosomal protein S18P [K02963]
* rpsS (M28_Spy0047): SSU ribosomal protein S19P [K02965]
* rpsT (M28_Spy0918): SSU ribosomal protein S20P [K02968]
* M28_Spy0576: SSU ribosomal protein S21P [K02970]
* rplA (M28_Spy0364): LSU ribosomal protein L1P [K02863]
* rplB (M28_Spy0046): LSU ribosomal protein L2P [K02886]
* rplC (M28_Spy0043): LSU ribosomal protein L3P [K02906]
* rplD (M28_Spy0044): LSU ribosomal protein L1E [K02926]
* rplE (M28_Spy0055): LSU ribosomal protein L5P [K02931]
* rplF (M28_Spy0058): LSU ribosomal protein L6P [K02933]
* rplI (M28_Spy1868): LSU ribosomal protein L9P [K02939]
* rplJ (M28_Spy0769): LSU ribosomal protein L10P [K02864]
* rplK (M28_Spy0363): LSU ribosomal protein L11P [K02867]
* rplL (M28_Spy0770): LSU ribosomal protein L7/L12P [K02935]
* rplM (M28_Spy1635): LSU ribosomal protein L13P [K02871]
* rplN (M28_Spy0053): LSU ribosomal protein L14P [K02874]
* rplO (M28_Spy0062): LSU ribosomal protein L15P [K02876]
* rplP (M28_Spy0050): LSU ribosomal protein L16P [K02878]
* rplQ (M28_Spy0070): LSU ribosomal protein L17P [K02879]
* rplR (M28_Spy0059): LSU ribosomal protein L18P [K02881]
* rplS (M28_Spy0529): LSU ribosomal protein L19P [K02884]
* rplT (M28_Spy0600): LSU ribosomal protein L20P [K02887]
* rplU (M28_Spy0613): LSU ribosomal protein L21P [K02888]
* rplV (M28_Spy0048): LSU ribosomal protein L22P [K02890]
* rplW (M28_Spy0045): LSU ribosomal protein L23P [K02892]
* rplX (M28_Spy0054): LSU ribosomal protein L24P [K02895]
* rpmA (M28_Spy0615): LSU ribosomal protein L27P [K02899]
* rpmB (M28_Spy1596): LSU ribosomal protein L28P [K02902]
* rpmC (M28_Spy0051): LSU ribosomal protein L29P [K02904]
* rpmD (M28_Spy0061): LSU ribosomal protein L30P [K02907]
* rpmE (M28_Spy0524): LSU ribosomal protein L31P [K02909]
* rpmF (M28_Spy1824): LSU ribosomal protein L32P [K02911]
* M28_Spy0400: LSU ribosomal protein L33P [K02913]
* M28_Spy1738: LSU ribosomal protein L33P [K02913]
* rpmG (M28_Spy1825): LSU ribosomal protein L33P [K02913]
* rpmH (M28_Spy0205): LSU ribosomal protein L34P [K02914]
* rpl36 (M28_Spy0599): LSU ribosomal protein L35P [K02916]
* rpmJ (M28_Spy0066): LSU ribosomal protein L36P [K02919]

The pathway described above: Ribosome - Streptococcus pyogenes MGAS6180 (serotype M28)
KEGG pathway spb03010
Class: Genetic Information Processing > Translation
